Lactobacillus zeae DSM 20178 = KCTC 3804 (Tjmoutinho/Lactobacillus): Glyoxylate and dicarboxylate metabolism
Organism: Lacticaseibacillus zeae DSM 20178 = KCTC 3804
7 reactions and 6 genes.
The model file names no subsystems; reactions are grouped by the subsystem or pathway that their identifiers have in BiGG, VMH, KEGG or MetaCyc, so a group may be only a fragment of its pathway.

1. (R)-Glycerate:NAD+ oxidoreductase, EC 1.1.1.60
   NAD + Glycerate <=> NADH + H+ + Tartronate semialdehyde  (cytosol)
   Genes: 1423816_._3_._peg_._1799 or 1423816_._3_._peg_._1799

2. (R)-Glycerate:NADP+ oxidoreductase, EC 1.1.1.60
   NADP + Glycerate <=> NADPH + H+ + Tartronate semialdehyde  (cytosol)
   Genes: 1423816_._3_._peg_._1799 or 1423816_._3_._peg_._1799

3. glycine synthase, EC 1.4.4.2, 1.8.1.4, 2.1.2.10
   NAD + Glycine + Tetrahydrofolate <=> NADH + CO2 + NH3 + 5-10-Methylenetetrahydrofolate  (cytosol)
   Genes: 1423816_._3_._peg_._2976

4. 4-hydroxy-2-oxoglutarate glyoxylate-lyase (pyruvate-forming), EC 4.1.3.16, 4.1.3.42
   4-Hydroxy-2-oxoglutarate <=> Pyruvate + Glyoxalate  (cytosol)
   Genes: ((1423816_._3_._peg_._1540 or 1423816_._3_._peg_._1553) and 1423816_._3_._peg_._1540) or 1423816_._3_._peg_._1540

5. Glycolate:NADP+ oxidoreductase, EC 1.1.1.26, 1.1.1.79
   NADP + Glycolate <=> NADPH + Glyoxalate + H+  (cytosol)
   Genes: 1423816_._3_._peg_._1716 and 1423816_._3_._peg_._1716

6. Glycolate:NAD+ oxidoreductase, EC 1.1.1.26, 1.1.1.29, 1.1.99.14
   NAD + Glycolate <=> NADH + Glyoxalate + H+  (cytosol)
   Genes: (1423816_._3_._peg_._1716 and 1423816_._3_._peg_._1716) or 1423816_._3_._peg_._1716

7. 2-Phosphoglycolate phosphohydrolase, EC 3.1.3.18
   H2O + 2-Phosphoglycolate => Phosphate + Glycolate  (cytosol)
   Genes: 1423816_._3_._peg_._2603

Genes: 1423816_._3_._peg_._1799, 1423816_._3_._peg_._1716, 1423816_._3_._peg_._2976, 1423816_._3_._peg_._1540, 1423816_._3_._peg_._1553, 1423816_._3_._peg_._2603